309885.0 (lanl/friendlyNets): Sulfur metabolism
Organism: Deinococcus hopiensis
5 reactions and 6 genes.
The model file names no subsystems; reactions are grouped by the subsystem or pathway that their identifiers have in BiGG, VMH, KEGG or MetaCyc, so a group may be only a fragment of its pathway.

1. thiosulfate:cyanide sulfurtranserase, EC 2.8.1.1
   HCN + H2S2O3 <=> Thiocyanate + H+ + Sulfite  (cytosol)
   Genes: SMB88696.1 or SMB96119.1 or SMB86038.1

2. adenosine 3',5'-bisphosphate,sulfite:oxidized-thioredoxin oxidoreductase (3'-phosphoadenosine-5'-phosphosulfate -forming), EC 1.8.4.8
   3-phosphoadenylylsulfate + trdrd => Adenosine 3-5-bisphosphate + H+ + Sulfite + trdox  (cytosol)
   Genes: SMB90899.1 or SMB95257.1

3. FMNH2-dependent monooxygenase (methanesulfonate), EC 1.14.14.34
   methanesulfonate + O2 + FMNH2 => Formaldehyde + H2O + FMN + H+ + Sulfite  (cytosol)
   Genes: SMB80532.1

4. hydrogen-sulfide:flavocytochrome c oxidoreductase, EC 1.8.2.3
   2 Cytochrome c3+ + H2S => S + H+ + 2 Cytochrome c2+  (cytosol)

5. rxn40040_c0
   5 H2O + 8 Cytochrome c3+ + H2S2O3 => 2 Sulfate + 11 H+ + 8 Cytochrome c2+  (cytosol)